Methane metabolism in Eubacterium sp. CAG:161
Subsystem of 1262881.0 (lanl/friendlyNets), a genome-scale metabolic model of Eubacterium sp. CAG:161. It holds 4 reactions and 4 genes.
The model file names no subsystems; reactions are grouped by the subsystem or pathway that their identifiers have in BiGG, VMH, KEGG or MetaCyc, so a group may be only a fragment of its pathway.

1. methanol:NAD+ oxidoreductase, EC 1.1.1.244
   Methanol + NAD => NADH + Formaldehyde + H+  (cytosol)

2. ATP:D-fructose-6-phosphate 1-phosphotransferase, EC 2.7.1.11
   D-fructose-6-phosphate + ATP => D-fructose-1,6-bisphosphate + ADP + H+  (cytosol)
   Genes: CCY68253.1 or CCY68557.1

3. D-Fructose-1,6-bisphosphate 1-phosphohydrolase, EC 3.1.3.11
   H2O + D-fructose-1,6-bisphosphate => Phosphate + D-fructose-6-phosphate  (cytosol)
   Genes: CCY69581.1

4. D-fructose-1,6-bisphosphate D-glyceraldehyde-3-phosphate-lyase (glycerone-phosphate-forming), EC 4.1.2.13
   D-fructose-1,6-bisphosphate <=> Glycerone-phosphate + Glyceraldehyde3-phosphate  (cytosol)
   Genes: CCY69953.1